One subsystem of output_orthofinder_from_IAI1 (PaulineGHG/aucomana), a genome-scale metabolic model of an organism or community that the file does not name: 4 reactions and 5 genes.

- D-glucarate -> H2O + 5-dehydro-4-deoxy-D-glucarate in the cytosol. (D)-glucarate dehydratase 1, encoded by (SF2801) or (SF2800).
- 5-dehydro-4-deoxy-D-glucarate <-> pyruvate + tartronate semialdehyde in the cytosol. alpha-dehydro-beta-deoxy-D-glucarate aldolase, encoded by SF4379.
- tartronate semialdehyde + NAD(P)H + H+ -> D-glycerate + NAD(P)+ in the cytosol. tartronate semialdehyde reductase, encoded by SF3162.
- D-glycerate + ATP -> H+ + 2-phospho-D-glycerate + ADP in the cytosol. glycerate kinase II, encoded by SF3161.

Subsystem: D-glucarate degradation I